stearate biosynthesis II (bacteria and plants) in an organism or community that the file does not name
Subsystem of Coproplasma_avistercoris_corn_gapFilled_adapted (ParkinsonLab/Chicken_microbiome), a genome-scale metabolic model of an organism or community that the file does not name. It holds 15 reactions and 3 genes.

1. Butyryl-[acyl-carrier protein]:malonyl-CoA C-acyltransferase(decarboxylating, oxoacyl- and enoyl-reducing), EC 1.3.1.9
   H+ + NADH + But-2-enoyl-[acyl-carrier protein] → NAD + Butyryl-ACP  (cytosol)
   Genes: k141_355_377_1288

2. Tetradecanoyl-[acyl-carrier protein]:malonyl-CoA C-acyltransferase(decarboxylating, oxoacyl- and enoyl-reducing), EC 1.3.1.9
   H+ + NADH + (2E)-Tetradecenoyl-[acp] → NAD + Myristoyl-ACP  (cytosol)
   Genes: k141_355_377_1288

3. Dodecanoyl-[acyl-carrier protein]:malonyl-CoA C-acyltransferase(decarboxylating, oxoacyl- and enoyl-reducing), EC 1.3.1.9
   H+ + NADH + (2E)-Dodecenoyl-[acp] → NAD + Dodecanoyl-ACP  (cytosol)
   Genes: k141_355_377_1288

4. Dodecanoyl-[acyl-carrier-protein] hydrolase, EC 3.1.2.21
   H2O + Dodecanoyl-ACP → H+ + ddca + ACP  (cytosol)
   Genes: k141_546_185_2398 or k141_741_8727_6535

5. Octanoyl-[acyl-carrier protein]:malonyl-CoA C-acyltransferase(decarboxylating, oxoacyl- and enoyl-reducing), EC 1.3.1.9
   H+ + NADH + (2E)-Octenoyl-[acp] → NAD + Octanoyl-ACP  (cytosol)
   Genes: k141_355_377_1288

6. Hexanoyl-[acyl-carrier protein]:malonyl-CoA C-acyltransferase(decarboxylating, oxoacyl- and enoyl-reducing), EC 1.3.1.9
   H+ + NADH + (2E)-Hexenoyl-[acp] → NAD + Hexanoyl-ACP  (cytosol)
   Genes: k141_355_377_1288

7. Decanoyl-[acyl-carrier protein]:malonyl-CoA C-acyltransferase(decarboxylating, oxoacyl- and enoyl-reducing), EC 1.3.1.9
   H+ + NADH + (2E)-Decenoyl-[acp] → NAD + Decanoyl-ACP  (cytosol)
   Genes: k141_355_377_1288

8. Hexadecanoyl-[acyl-carrier protein]:malonyl-CoA C-acyltransferase(decarboxylating, oxoacyl- and enoyl-reducing), EC 1.3.1.9
   H+ + NADH + (2E)-Hexadecenoyl-[acp] → NAD + hexadecanoyl-acp  (cytosol)
   Genes: k141_355_377_1288

9. acyl-[acyl-carrier-protein]:NAD+ oxidoreductase, EC 1.3.1.9
   H+ + NADH + trans-2,3-Dehydroacyl-[acyl-carrier protein] → NAD + Acyl-[acyl-carrier protein]  (cytosol)
   Genes: k141_355_377_1288

10. rxn07579, EC 1.3.1.9
   H+ + NADH + (2E)-Octadecenoyl-[acp] → NAD + Stearoyl-[acyl-carrier protein]  (cytosol)
   Genes: k141_355_377_1288

11. enoyl-[acyl-carrier-protein] reductase (NADH) (n-C12:1), EC 1.3.1.9
   H+ + NADH + trans-3-cis-5-dodecenoyl-[acyl-carrier protein] ⇌ NAD + cis-dodec-5-enoyl-[acyl-carrier protein]  (cytosol)
   Genes: k141_355_377_1288

12. enoyl-[acyl-carrier-protein] reductase (NADH) (n-C14:1), EC 1.3.1.9
   H+ + NADH + trans-3-cis-7-myristoleoyl-[acyl-carrier protein] ⇌ NAD + Tetradecenoyl-ACP  (cytosol)
   Genes: k141_355_377_1288

13. trans hexadecenoyl-[acp] reductase, EC 1.3.1.9
   H+ + NADH + (2E)-Hexadecenoyl-[acp] → NAD + Palmitoyl-ACP  (cytosol)
   Genes: k141_355_377_1288

14. enoyl-[acyl-carrier-protein] reductase (NADH) (n-C16:1), EC 1.3.1.9
   H+ + NADH + trans-3-cis-9-palmitoleoyl-[acyl-carrier protein] ⇌ NAD + Hexadecenoyl-ACP  (cytosol)
   Genes: k141_355_377_1288

15. enoyl-[acyl-carrier-protein] reductase (NADH) (n-C18:1), EC 1.3.1.9
   H+ + NADH + trans-3-cis-11-vacceoyl-[acyl-carrier protein] ⇌ NAD + Octadecenoyl-ACP  (cytosol)
   Genes: k141_355_377_1288

Genes: k141_355_377_1288, k141_546_185_2398, k141_741_8727_6535